One subsystem of Path2Models BMID000000141462, a genome-scale metabolic model of Cellulophaga lytica (strain ATCC 23178 / DSM 7489 / JCM 8516 / NBRC 14961 / NCIMB 1423 / VKM B-1433 / Cy l20): 1 reaction and 1 gene.
The model assigns no subsystems; reactions are grouped by the KEGG pathway of their KEGG reaction, so a group may be only a fragment of its pathway. Arrows are two-way because the pipeline did not curate directions.

1. S-Adenosyl-L-methionine:thiopurine S-methyltransferase, EC 2.1.1.67
   H(+) + 6-methylthiopurine + S-adenosyl-L-homocysteine ⇌ purine-6-thiol + S-adenosyl-L-methionine  (intracellular)
   Genes: MetaCyc_GHJM_3244_MONOMER

Subsystem: Drug metabolism - other enzymes